One subsystem of Path2Models BMID000000142341, a genome-scale metabolic model of Escherichia coli OR:K5:H- (strain ABU 83972): 24 reactions and 51 genes.
The model assigns no subsystems; reactions are grouped by the KEGG pathway of their KEGG reaction, so a group may be only a fragment of its pathway. Arrows are two-way because the pipeline did not curate directions.

1. Butanoyl-CoA:oxygen 2-oxidoreductase, EC 1.3.3.6, 1.3.8.1, 1.3.8.7, 1.3.99.-, 1.3.99.2, 1.3.99.3
   H(+) + crotonoyl-CoA(4-) + FADH2 <-> H(+) + butanoyl-CoA + FAD  (intracellular)
   Genes: ECABU_c03260
   KEGG R01175

2. butanal:NAD+ oxidoreductase (CoA-acylating), EC 1.2.1.10, 1.2.1.57
   H(+) + NADH(2-) + butanoyl-CoA <-> butanal + CoA + NAD(+)  (intracellular)
   Genes: ECABU_c15220
   KEGG R01172

3. R03545, EC 1.1.1.-
   H(+) + butanal + NADPH <-> butan-1-ol + NADP(+)  (intracellular)
   KEGG R03545

4. R03544, EC 1.1.1.-
   H(+) + NADH(2-) + butanal <-> butan-1-ol + NAD(+)  (intracellular)
   KEGG R03544

5. (S)-3-Hydroxybutanoyl-CoA:NAD+ oxidoreductase, EC 1.1.1.157, 1.1.1.211, 1.1.1.35
   H(+) + NADH(2-) + acetoacetyl-CoA(4-) <-> (S)-3-hydroxybutanoyl-CoA(4-) + NAD(+)  (intracellular)
   Genes: ECABU_c26730 or ECABU_c43480 or ECABU_c22780
   KEGG R01975

6. (S)-3-Hydroxybutanoyl-CoA hydro-lyase, EC 4.2.1.-, 4.2.1.116, 4.2.1.17, 4.2.1.55
   H2O + crotonoyl-CoA(4-) <-> (S)-3-hydroxybutanoyl-CoA(4-)  (intracellular)
   Genes: ECABU_c26730 or ECABU_c43480 or MetaCyc_GI9N_4640_MONOMER
   KEGG R03026

7. (S)-3-Hydroxybutanoyl-CoA 3-epimerase, EC 5.1.2.3
   (R)-3-hydroxybutanoyl-CoA(4-) <-> (S)-3-hydroxybutanoyl-CoA(4-)  (intracellular)
   Genes: ECABU_c26730 or ECABU_c43480
   KEGG R03276

8. (S)-3-Hydroxybutanoyl-CoA:NADP+ oxidoreductase, EC 1.1.1.157, 1.1.1.35
   H(+) + acetoacetyl-CoA(4-) + NADPH <-> (S)-3-hydroxybutanoyl-CoA(4-) + NADP(+)  (intracellular)
   Genes: ECABU_c22780 or ECABU_c26730 or ECABU_c43480
   KEGG R01976

9. Succinate-semialdehyde:NADP+ oxidoreductase, EC 1.2.1.16, 1.2.1.79
   2 H(+) + succinate(2-) + NADPH <-> 4-oxobutanoate + H2O + NADP(+)  (intracellular)
   Genes: ECABU_c29240 or MetaCyc_GI9N_2844_MONOMER
   KEGG R00714

10. butanal:NADP+ oxidoreductase (CoA-acylating), EC 1.2.1.10, 1.2.1.57
   H(+) + butanoyl-CoA + NADPH <-> butanal + CoA + NADP(+)  (intracellular)
   KEGG R01173

11. Succinate-semialdehyde:NAD+ oxidoreductase, EC 1.2.1.16, 1.2.1.24
   2 H(+) + NADH(2-) + succinate(2-) <-> 4-oxobutanoate + H2O + NAD(+)  (intracellular)
   Genes: ECABU_c29240 or MetaCyc_GI9N_2844_MONOMER
   KEGG R00713

12. Butanoyl-CoA:(acceptor) 2,3-oxidoreductase, EC 1.3.1.44, 1.3.8.1, 1.3.99.2
   H(+) + NADH(2-) + crotonoyl-CoA(4-) <-> butanoyl-CoA + NAD(+)  (intracellular)
   Genes: ECABU_c03260
   KEGG R01171

13. Butanoyl-CoA:acetate CoA-transferase, EC 2.8.3.8
   acetyl-CoA(4-) + butyrate <-> butanoyl-CoA + acetate  (intracellular)
   Genes: ECABU_c25570 or ECABU_c25580
   KEGG R01179

14. Butanoate:CoA ligase (AMP-forming), EC 6.2.1.2, 6.2.1.30
   diphosphate(3-) + AMP + butanoyl-CoA <-> CoA + ATP + butyrate  (intracellular)
   Genes: ECABU_c25570 or ECABU_c25580
   KEGG R01176

15. 4-aminobutanoate:2-oxoglutarate aminotransferase, EC 2.6.1.19
   4-oxobutanoate + L-glutamate <-> 4-aminobutanoate + 2-oxoglutarate  (intracellular)
   Genes: ECABU_c29250 or MetaCyc_GI9N_2845_MONOMER
   KEGG R01648

16. L-glutamate 1-carboxy-lyase (4-aminobutanoate-forming), EC 4.1.1.15, 4.1.1.19
   H(+) + L-glutamate <-> CO(2) + 4-aminobutanoate  (intracellular)
   Genes: ECABU_c17260 or ECABU_c39560 or MetaCyc_GI9N_1689_MONOMER or MetaCyc_GI9N_3849_MONOMER
   KEGG R00261

17. 4-aminobutyrate transaminase (pyruvate dependent), EC 2.6.1.-, 2.6.1.96
   4-oxobutanoate + L-alanine zwitterion <-> 4-aminobutanoate + pyruvate  (intracellular)
   Genes: ECABU_c29250
   KEGG R10178

18. pyruvate:pyruvate acetaldehydetransferase (decarboxylating), EC 2.2.1.6, 4.1.3.18
   H(+) + 2 pyruvate <-> CO(2) + 2-acetyllactate  (intracellular)
   Genes: ECABU_c00830 or ECABU_c00840 or ECABU_c41570 or ECABU_c41580 or ECABU_c42500 or ECABU_c42510 or MetaCyc_GI9N_78_MONOMER or MetaCyc_GI9N_79_MONOMER or MetaCyc_GI9N_4046_MONOMER or MetaCyc_GI9N_4047_MONOMER or MetaCyc_GI9N_4135_MONOMER or MetaCyc_GI9N_4136_MONOMER
   KEGG R00006, R00226

19. pyruvate:ferredoxin 2-oxidoreductase (CoA-acetylating), EC 1.2.7.-, 1.2.7.1
   H(+) + CO(2) + reduced ferredoxin + acetyl-CoA(4-) <-> CoA + oxidized ferredoxin + pyruvate  (intracellular)
   Genes: ECABU_c01250 or ECABU_c01280 or ECABU_c01290 or ECABU_c08640 or ECABU_c09410 or ECABU_c35310 or ECABU_c44620 or ECABU_c45880 or ECABU_c16330
   KEGG R01196

20. Acetyl-CoA:formate C-acetyltransferase, EC 1.97.1.4, 2.3.1.54
   CoA + pyruvate <-> acetyl-CoA(4-) + formate  (intracellular)
   Genes: ECABU_c08640 or ECABU_c09410 or ECABU_c35310 or ECABU_c44620 or ECABU_c01250 or ECABU_c01280 or ECABU_c01290 or ECABU_c45880 or MetaCyc_GI9N_845_MONOMER or MetaCyc_GI9N_922_MONOMER or MetaCyc_GI9N_4345_MONOMER
   KEGG R00212

21. Acetyl-CoA:acetyl-CoA C-acetyltransferase, EC 2.3.1.16, 2.3.1.9
   CoA + acetoacetyl-CoA(4-) <-> 2 acetyl-CoA(4-)  (intracellular)
   Genes: ECABU_c25600 or ECABU_c31430
   KEGG R00238

22. Succinate:ubiquinone oxidoreductase, EC 1.3.5.1
   succinate(2-) + Ubiquinone <-> Ubiquinol + fumarate(2-)  (intracellular)
   Genes: ECABU_c07660 or ECABU_c07680 or ECABU_c07690 or ECABU_c07700 or ECABU_c47100 or ECABU_c47110 or ECABU_c47120 or ECABU_c47130
   KEGG R02164

23. R03937, EC 4.2.1.-
   4 H(+) + H2O + trans-glutaconyl-CoA <-> 3 H(+) + 2-Hydroxyglutaryl-CoA  (intracellular)
   Genes: MetaCyc_GI9N_4837_MONOMER
   KEGG R03937

24. (3R)-3-Hydroxybutanoyl-CoA hydro-lyase, EC 1.1.1.36, 4.2.1.55
   H2O + crotonoyl-CoA(4-) <-> (R)-3-hydroxybutanoyl-CoA(4-)  (intracellular)
   KEGG R03027

Subsystem: Butanoate metabolism